Polyprenyl Metabolism in an organism or community that the file does not name
Subsystem of SRR9220271.asm1 (Gibbons-Lab/2021_microbiome_course_data), a genome-scale metabolic model of an organism or community that the file does not name. It holds 4 reactions and 2 genes.
The model file names no subsystems; reactions are grouped by the subsystem or pathway that their identifiers have in BiGG, VMH, KEGG or MetaCyc, so a group may be only a fragment of its pathway.

- Farnesyl diphosphate + 7 Isopentenyl diphosphate -> All trans Decaprenyl diphosphate + 7 Diphosphate in the cytosol. Decaprenyl synthase (EC 2.5.1.91), encoded by k141_37_52 or k141_53_16. Rhea 27802, 27803; KEGG R09249; MetaNetX MNXR97778.
- All trans Decaprenyl diphosphate + Isopentenyl diphosphate + H+ -> Diphosphate + Undecaprenyl diphosphate in the cytosol. Undecaprenyl-diphosphate synthase, encoded by k141_37_52. MetaNetX MNXR105052.
- Geranylgeranyl diphosphate + 7 Isopentenyl diphosphate + H+ -> 7 Diphosphate + Undecaprenyl diphosphate in the cytosol. IPDPUDCT, encoded by k141_37_52.
- 2-C-methyl-D-erythritol 2,4-cyclodiphosphate + H+ -> 1-hydroxy-2-methyl-2-(E)-butenyl 4-diphosphate + H2O in the cytosol. 2C-methyl-D-erythritol 2,4 cyclodiphosphate dehydratase, no gene assigned. MetaNetX MNXR101447.

Genes: k141_37_52, k141_53_16